A KEGG organism pathway
Organism: Brachybacterium sp. GU-2 (Prokaryotes > Bacteria > Actinomycetota > Brachybacterium)
Derived from the reference map by orthology, which does not show that the pathway is active here.

Reactions:
- L-Aspartate => 4-Phospho-L-aspartate. ATP + L-Aspartate <=> ADP + 4-Phospho-L-aspartate (R00480, EC 2.7.2.4). Catalysed by aspartate kinase: RBL05_13040.
- Pyruvate + L-Aspartate 4-semialdehyde => (2S,4S)-4-Hydroxy-2,3,4,5-tetrahydrodipicolinate. L-Aspartate 4-semialdehyde + Pyruvate <=> (2S,4S)-4-Hydroxy-2,3,4,5-tetrahydrodipicolinate + H2O (R10147, EC 4.3.3.7). Catalysed by 4-hydroxy-tetrahydrodipicolinate synthase: dapA (RBL05_02725).
- (2S,4S)-4-Hydroxy-2,3,4,5-tetrahydrodipicolinate => 2,3,4,5-Tetrahydrodipicolinate. 2,3,4,5-Tetrahydrodipicolinate + NAD+ + H2O <=> (2S,4S)-4-Hydroxy-2,3,4,5-tetrahydrodipicolinate + NADH + H+ (R04198, EC 1.17.1.8). Catalysed by 4-hydroxy-tetrahydrodipicolinate reductase: dapB (RBL05_02695).
- (2S,4S)-4-Hydroxy-2,3,4,5-tetrahydrodipicolinate => 2,3,4,5-Tetrahydrodipicolinate. 2,3,4,5-Tetrahydrodipicolinate + NADP+ + H2O <=> (2S,4S)-4-Hydroxy-2,3,4,5-tetrahydrodipicolinate + NADPH + H+ (R04199, EC 1.17.1.8). Catalysed by 4-hydroxy-tetrahydrodipicolinate reductase: dapB.

Other genes on the map:
- RBL05_13035: aspartate-semialdehyde dehydrogenase [K00133; EC 1.2.1.11]

This pathway is Monobactam biosynthesis - Brachybacterium sp. GU-2.
KEGG pathway brac00261
Class: Metabolism > Biosynthesis of other secondary metabolites

Monobactams are beta-lactam antibiotics containing a monocyclic beta-lactam nucleus, which is structurally different from penicillin and cephalosporin core structures with another fused ring. This diagram shows biosynthesis of nocardicin A, a naturally occurring monobactam, via the pentapeptide formed by condensation of L-4-hydroxyphenylglycine (L-pHPG), L-arginine and L-serine. Other naturally occurring monobactams are also shown but the biosynthetic pathway is not yet fully characterized. Sulfazecin and other 3-aminomonobactamic acid derivatives are derived from serine or threonine, and tabtoxinine-beta-lactam is a phytotoxin. Aztreonam, a synthetic monobactam originally isolated as SQ 26,180 from Chromobacterium violaceum, is the first clinically used monobactam.
